protocatechuate degradation I (meta-cleavage pathway) in an organism or community that the file does not name
Subsystem of filtered-Reactions.tbl (DriesClose/Validation-PaRMMoSaHN), a genome-scale metabolic model of an organism or community that the file does not name. It holds 3 reactions and 5 genes.

1. oxaloacetate carboxy-lyase (pyruvate-forming), EC 1.1.1.38
   H+ + Oxaloacetate → CO2 + Pyruvate  (cytosol)
   Genes: NOEMGP_03755 or NOEMGP_09870 or NOEMGP_18310 or NOEMGP_00400
   KEGG R00217; MetaNetX MNXR102097

2. D-4-Hydroxy-2-oxoglutarate glyoxylate-lyase, EC 4.1.1.112, 4.1.1.3, 7.2.4.2
   (2R)-2-hydroxy-4-oxopentanedioate ⇌ Pyruvate + Glyoxalate  (cytosol)
   Genes: NOEMGP_03755 or NOEMGP_09870 or NOEMGP_18310 or NOEMGP_12775

3. methyloxaloacetate carboxy-lyase (2-oxobutanoate-forming), EC 4.1.1.112, 4.1.1.3, 7.2.4.2
   H+ + Methyloxaloacetate → CO2 + 2-Oxobutyrate  (cytosol)
   Genes: NOEMGP_03755 or NOEMGP_09870 or NOEMGP_18310
   KEGG R00995; MetaNetX MNXR106780

Genes: NOEMGP_03755, NOEMGP_09870, NOEMGP_18310, NOEMGP_00400, NOEMGP_12775